One subsystem of The Consensus Genome-Scale Metabolic Model of Yeast (hongzhonglu/digital_cell_course), a genome-scale metabolic model of Saccharomyces cerevisiae S288C: 12 reactions and 7 genes.

- 5'-phosphoribosyl-5-aminoimidazole -> 4-amino-5-hydroxymethyl-2-methylpyrimidine + glycolaldehyde + H+ + phosphate in the cytoplasm. 4-amino-5-hydroxymethyl-2-methylpyrimidine synthetase, encoded by THI5. MetaNetX MNXR95632. model.S(601,2491) curated (PR #222)
- 4-amino-5-hydroxymethyl-2-methylpyrimidine + ATP -> 4-amino-2-methyl-5-phosphomethylpyrimidine + ADP + H+ in the cytoplasm. hydroxymethylpyrimidine kinase (ATP) (EC 2.7.1.49, 2.7.4.7), encoded by THI20 or THI21 or THI22. KEGG R03471; MetaNetX MNXR100664.
- 4-amino-2-methyl-5-phosphomethylpyrimidine + ATP -> 4-amino-2-methyl-5-diphosphomethylpyrimidine + ADP in the cytoplasm. phosphomethylpyrimidine kinase (EC 2.7.1.49, 2.7.4.7), encoded by THI20 or THI21 or THI22. PMID 10383756. KEGG R04509; MetaNetX MNXR103045.
- 4-amino-2-methyl-5-diphosphomethylpyrimidine + 4-methyl-5-(2-phosphonooxyethyl)thiazole + H+ -> diphosphate + TMP in the cytoplasm. thiamine-phosphate diphosphorylase (EC 2.5.1.3, 2.7.1.50), encoded by THI6. KEGG R03223; MetaNetX MNXR104908.
- ATP + TMP -> ADP + TDP in the cytoplasm. thiamine-phosphate kinase, no gene assigned. KEGG R00617; MetaNetX MNXR104907.
- 4-amino-2-methyl-5-diphosphomethylpyrimidine + 2 H+ + 2-(2-carboxy-4-methylthiazol-5-yl)ethyl phosphate <-> CO2 + diphosphate + TMP in the cytoplasm. thiamine phosphate synthase (EC 2.5.1.3), encoded by THI6. Rhea 47848; KEGG R10712; MetaNetX MNXR114031. New rxns from databases curation (PR #304)
- H2O + thiamine -> 4-amino-5-hydroxymethyl-2-methylpyrimidine + 5-(2-hydroxyethyl)-4-methylthiazole + H+ in the cytoplasm. thiaminase, no gene assigned. KEGG R02133; MetaNetX MNXR104901.
- 5-(2-hydroxyethyl)-4-methylthiazole + ATP -> 4-methyl-5-(2-phosphonooxyethyl)thiazole + ADP + H+ in the cytoplasm. hydroxyethylthiazole kinase (EC 2.5.1.3, 2.7.1.50), encoded by THI6. KEGG R04448; MetaNetX MNXR100611.
- H+ + L-cysteine + L-glycine + O-acetyl-L-homoserine + ribose-5-phosphate -> 4-methyl-5-(2-phosphonooxyethyl)thiazole + acetate + ammonium + CO2 + gamma-aminobutyrate + 3 H2O + pyruvate in the cytoplasm. thiazole phosphate synthesis (ribose 5-phosphate), no gene assigned. MetaNetX MNXR104860.
- D-xylulose 5-phosphate + H+ + L-cysteine + L-glycine + O-acetyl-L-homoserine -> 4-methyl-5-(2-phosphonooxyethyl)thiazole + acetate + ammonium + CO2 + gamma-aminobutyrate + 3 H2O + pyruvate in the cytoplasm. thiazole phosphate synthesis (xylulose 5-phosphate), no gene assigned. MetaNetX MNXR104859.
- (sulfur carrier)-H + L-cysteine <-> L-alanine + (sulfur carrier)-SH in the mitochondrion. L-cysteine:sulfur-acceptor sulfurtransferase (EC 2.8.1.7), encoded by NFS1. KEGG R11528; MetaNetX MNXR114822. added after new annotation (PR #142)
- farnesyl diphosphate + H2O -> diphosphate + farnesol in the cytoplasm. farnesyl diphosphatase (EC 3.1.7.6), encoded by PHO8. New rxns from databases curation (PR #304)

Subsystem: Thiamine metabolism